Cardiolipin Biosynthesis CL(14:0/18:1(9Z)/18:1(11Z)/18:1(11Z)) (SMP0083080, PW084098)

Organism: Caenorhabditis elegans
Category: Metabolic

Steps
1. NADH + Dihydroxyacetone phosphate + Hydrogen Ion => NAD + Glycerol 3-phosphate; enzyme: Glycerol-3-phosphate dehydrogenase [NAD(+)], cytoplasmic (gpdh-2)
2. Tetradecanoyl-CoA + Glycerol 3-phosphate => Coenzyme A + LPA(14:0/0:0); enzyme: Probable glycerol-3-phosphate acyltransferase, mitochondrial (acl-6)
3. Oleoyl-CoA + LPA(14:0/0:0) => Coenzyme A + PA(14:0/18:1(9Z)); enzyme: Putative 1-acyl-sn-glycerol-3-phosphate acyltransferase acl-1 (acl-1)
4. Transport: PA(14:0/18:1(9Z)) [Mitochondrial Outer Membrane] => PA(14:0/18:1(9Z)) [Mitochondrial Inner Membrane]
5. Cytidine triphosphate + PA(14:0/18:1(9Z)) => CDP-DG(14:0/18:1(9Z)) + Pyrophosphate; enzyme: Phosphatidate cytidylyltransferase (cdgs-1); EC 2.7.7.41
6. CDP-DG(14:0/18:1(9Z)) + Glycerol 3-phosphate => Cytidine monophosphate + PGP(14:0/18:1(9Z)); enzyme: CDP-diacylglycerol--glycerol-3-phosphate 3-phosphatidyltransferase (pgs-1); EC 2.7.8.5
7. Water + PGP(14:0/18:1(9Z)) => PG(14:0/18:1(9Z)) + Phosphate; enzyme: Uncharacterized protein (F13D11.3)
8. PG(14:0/18:1(9Z)) + CDP-DG(18:1(11Z)/18:1(11Z)) => Cytidine monophosphate + CL(14:0/18:1(9Z)/18:1(11Z)/18:1(11Z)); enzyme: Probable cardiolipin synthase (CMP-forming) (crls-1)

Linked pathways
Glycolysis via Dihydroxyacetone phosphate

Proteins
Probable glycerol-3-phosphate dehydrogenase 2 (gpdh-2, P34517); Probable cardiolipin synthase (CMP-forming) (crls-1, O01916); Uncharacterized protein (F13D11.3, Q19388); CDP-diacylglycerol--glycerol-3-phosphate 3-phosphatidyltransferase (pgs-1, Q9BL79); Phosphatidate cytidylyltransferase (cdgs-1, P53439); Putative 1-acyl-sn-glycerol-3-phosphate acyltransferase acl-1 (acl-1, Q93841); Probable glycerol-3-phosphate acyltransferase, mitochondrial (acl-6, Q22949)

Metabolites
CDP-DG(14:0/18:1(9Z)); CDP-DG(18:1(11Z)/18:1(11Z)); CL(14:0/18:1(9Z)/18:1(11Z)/18:1(11Z)); Coenzyme A; Cytidine monophosphate; Cytidine triphosphate; Dihydroxyacetone phosphate; Glycerol 3-phosphate; Hydrogen Ion; LPA(14:0/0:0); NAD; NADH; Oleoyl-CoA; PA(14:0/18:1(9Z)); PG(14:0/18:1(9Z)); PGP(14:0/18:1(9Z)); Phosphate; Pyrophosphate; Tetradecanoyl-CoA; Water

Summary
Cardiolipin (CL) is an important component of the inner mitochondrial membrane where it constitutes about 20% of the total lipid composition. It is essential for the optimal function of numerous enzymes that are involved in mitochondrial energy metabolism (Wikipedia). Cardiolipin biosynthesis occurs mainly in the mitochondria, but there also exists an alternative synthesis route for CDP-diacylglycerol that takes place in the endoplasmic reticulum. This second route may supplement this pathway. All membrane-localized enzymes are coloured dark green in the image. First, dihydroxyacetone phosphate (or glycerone phosphate) from glycolysis is used by the cytosolic enzyme glycerol-3-phosphate dehydrogenase [NAD(+)] to synthesize sn-glycerol 3-phosphate. Second, the mitochondrial outer membrane enzyme glycerol-3-phosphate acyltransferase esterifies an acyl-group to the sn-1 position of sn-glycerol 3-phosphate to form 1-acyl-sn-glycerol 3-phosphate (lysophosphatidic acid or LPA). Third, the enzyme 1-acyl-sn-glycerol-3-phosphate acyltransferase converts LPA into phosphatidic acid (PA or 1,2-diacyl-sn-glycerol 3-phosphate) by esterifying an acyl-group to the sn-2 position of the glycerol backbone. PA is then transferred to the inner mitochondrial membrane to continue cardiolipin synthesis. Fourth, magnesium-dependent phosphatidate cytidylyltransferase catalyzes the conversion of PA into CDP-diacylglycerol. Fifth, CDP-diacylglycerol--glycerol-3-phosphate 3-phosphatidyltransferase synthesizes phosphatidylglycerophosphate (PGP). Sixth, phosphatidylglycerophosphatase and protein-tyrosine phosphatase dephosphorylates PGP to form phosphatidylglycerol (PG). Last, cardiolipin synthase catalyzes the synthesis of cardiolipin by transferring a phosphatidyl group from a second CDP-diacylglycerol to PG.